One subsystem of LPL_RA5 (Devlin-Moyer/macaw), a genome-scale metabolic model of Lactiplantibacillus plantarum WCFS1: 12 reactions and 18 genes.

- H2O + N6-Acetyl-LL-2,6-diaminoheptanedioate ⇌ Acetate + LL-2,6-Diaminoheptanedioate in the system. N6-Acetyl-LL-2,6-diaminoheptanedioate amidohydrolase (EC 3.5.1.47), encoded by lp_2263.
- H2O + N-Succinyl-LL-2,6-diaminoheptanedioate ⇌ Succinate + LL-2,6-Diaminoheptanedioate in the system. N-Succinyl-LL-2,6-diaminoheptanedioate amidohydrolase (EC 3.5.1.18), encoded by lp_1321 or lp_2855 or lp_1923.
- LL-2,6-Diaminoheptanedioate ⇌ meso-2,6-Diaminoheptanedioate in the system. LL-2,6-Diaminoheptanedioate 2-epimerase (EC 5.1.1.7), encoded by lp_2185.
- meso-2,6-Diaminoheptanedioate ⇌ CO2 + L-Lysine in the system. meso-2,6-diaminoheptanedioate carboxy-lyase (L-lysine-forming) (EC 4.1.1.20), encoded by lp_1713.
- ATP + meso-2,6-Diaminoheptanedioate + UDP-N-acetylmuramoyl-L-alanyl-D-glutamate → ADP + Orthophosphate + UDP-N-acetylmuramoyl-L-alanyl-gamma-D-glutamyl-meso-2,6-diaminopimelate in the system. UDP-N-acetylmuramoyl-L-alanyl-D-glutamate:(L)-meso-2,6-diaminoheptanedioate gamma-ligase (ADP-forming); (EC 6.3.2.13), encoded by lp_0977 or lp_0518.
- ATP + D-Alanyl-D-alanine + UDP-N-acetylmuramoyl-L-alanyl-gamma-D-glutamyl-meso-2,6-diaminopimelate → ADP + Orthophosphate + UDP-N-acetylmuramoyl-L-alanyl-D-glutamyl-6-carboxy-L-lysyl-D-alanyl-D-alanine in the system. UDP-N-acetylmuramoyl-L-alanyl-D-glutamyl-meso-2,6-diaminoheptanedioate:D-alanyl-D-alanine ligase(ADP-forming) (EC 6.3.2.10), encoded by lp_0977 or lp_0518.
- ATP + L-2-Aminoadipate + alpha-Aminoadipate carrier protein LysW ⇌ ADP + Orthophosphate + LysW-gamma-L-alpha-aminoadipate in the system. LysW:L-2-aminoadipate ligase (ADP-forming); (EC 6.3.2.43), encoded by lp_0484.
- NADPH + H+ + LysW-gamma-L-alpha-aminoadipyl 6-phosphate ⇌ NADP+ + Orthophosphate + LysW-gamma-L-alpha-aminoadipate 6-semialdehyde in the system. LysW-gamma-L-alpha-aminoadipate 6-semialdehyde:NADP+ 6-oxidoreductase (phosphorylating) (EC 1.2.1.-), encoded by lp_0487.
- L-Glutamate + LysW-gamma-L-alpha-aminoadipate 6-semialdehyde ⇌ 2-Oxoglutarate + LysW-gamma-L-lysine in the system. LysW-gamma-L-lysine:2-oxoglutarate 6-aminotransferase (EC 2.6.1.-), encoded by lp_0531.
- 2-Oxoglutarate + L-2-Aminoadipate ⇌ L-Glutamate + 2-Oxoadipate in the system. L-2-aminoadipate:2-oxoglutarate aminotransferase (EC 2.6.1.39), encoded by lp_3207 or lp_1407 or lp_2683.
- 2-Oxoglutarate + N6-Acetyl-LL-2,6-diaminoheptanedioate ⇌ L-Glutamate + N-Acetyl-L-2-amino-6-oxopimelate in the system. Acetyl-L,L-diaminopimelate aminotransferase (EC 2.6.1.-), encoded by lp_0874 or lp_2684 or lp_1280.
- 2-Oxoglutarate + N-Succinyl-LL-2,6-diaminoheptanedioate ⇌ L-Glutamate + N-Succinyl-2-L-amino-6-oxoheptanedioate in the system. N-Succinyl-L-2,6-diaminoheptanedioate:2-oxoglutarate amino-transferase (EC 2.6.1.17), encoded by lp_1410 or lp_0531.

Genes: lp_1713, lp_3207, lp_1407, lp_2683, lp_2263, lp_1321, lp_2855, lp_1923, lp_2185, lp_0977, lp_0518, lp_0874, lp_2684, lp_1280, lp_1410, lp_0531, lp_0484, lp_0487

Subsystem: Lysine biosynthesis